One subsystem of Model Exported from COBRA Toolbox (emilpaulitz/PCM), a genome-scale metabolic model of an organism or community that the file does not name: 7 reactions and 7 genes.

reaction | equation | compartment | EC | gene rule | PMID
13-lipoperoxidase | O2, oxygen [chloroplast] + [FA0101] FA 18:3(9Z,12Z,15Z) [chloroplastMembrane] + 0.381215 prot_G00092 [chloroplast] => [FA0200] FA 18:3;O2 [(9Z,11E,15Z)-(13S)-Hydroperoxyoctadeca-9,11,15-trienoate] [chloroplastMembrane] | several | 1.13.11.12 | ATTsu_0_1G60300 | -
Allene oxide synthase | [FA0200] FA 18:3;O2 [(9Z,11E,15Z)-(13S)-Hydroperoxyoctadeca-9,11,15-trienoate] [chloroplastMembrane] + 0.0118838 prot_G00240 [chloroplast] => [FA0200] FA 18:4;O [(9Z)-(13S)-12,13-Epoxyoctadeca-9,11,15-trienoate] [chloroplastMembrane] + H2O, water [chloroplast] | several | 4.2.1.92 | ATTsu_0_1G22150 | -
Allene oxide cyclase | [FA0200] FA 18:4;O [(9Z)-(13S)-12,13-Epoxyoctadeca-9,11,15-trienoate] [chloroplastMembrane] + 0.0862074 prot_G00705 [chloroplast] => [FA0201] FA 18:4;O [(15Z)-12-Oxophyto-10,15-dienoate] [chloroplastMembrane] | several | 5.3.99.6 | ATTsu_0_3G34760 | -
Allene oxide cyclase | [FA0200] FA 18:4;O [(9Z)-(13S)-12,13-Epoxyoctadeca-9,11,15-trienoate] [chloroplastMembrane] + 0.0854074 prot_G00685 [chloroplast] => [FA0201] FA 18:4;O [(15Z)-12-Oxophyto-10,15-dienoate] [chloroplastMembrane] | several | 5.3.99.6 | ATTsu_0_3G34770 | -
Allene oxide cyclase | [FA0200] FA 18:4;O [(9Z)-(13S)-12,13-Epoxyoctadeca-9,11,15-trienoate] [chloroplastMembrane] + 0.0878963 prot_G00693 [chloroplast] => [FA0201] FA 18:4;O [(15Z)-12-Oxophyto-10,15-dienoate] [chloroplastMembrane] | several | 5.3.99.6 | ATTsu_0_3G34780 | -
Allene oxide synthase | [FA0200] FA 18:3;O2 [(9Z,11E,15Z)-(13S)-Hydroperoxyoctadeca-9,11,15-trienoate] [chloroplastMembrane] + 0.02522 prot_G01287 [chloroplast] => [FA0200] FA 18:4;O [(9Z)-(13S)-12,13-Epoxyoctadeca-9,11,15-trienoate] [chloroplastMembrane] + H2O, water [chloroplast] | several | 4.2.1.92 | ATTsu_0_5G42030 | -
13-lipoperoxidase | O2, oxygen [chloroplast] + [FA0101] FA 18:3(9Z,12Z,15Z) [chloroplastMembrane] + 0.372266 prot_G00785 [chloroplast] => [FA0200] FA 18:3;O2 [(9Z,11E,15Z)-(13S)-Hydroperoxyoctadeca-9,11,15-trienoate] [chloroplastMembrane] | several | 1.13.11.12 | ATTsu_0_3G41300 | -

Genes: ATTsu_0_1G22150, ATTsu_0_5G42030, ATTsu_0_3G34760, ATTsu_0_3G34770, ATTsu_0_3G34780, ATTsu_0_1G60300, ATTsu_0_3G41300

Subsystem: MetaCyc:jasmonic acid biosynthesis